A KEGG organism pathway
Organism: Fructilactobacillus cliffordii (Prokaryotes > Bacteria > Bacilli > Fructilactobacillus)
Projected from a reference pathway through KEGG orthologs, so not all of it need apply to this organism.

## Reaction sequence 1
1) Pantothenate => D-4'-Phosphopantothenate. ATP + Pantothenate <=> ADP + D-4'-Phosphopantothenate (R03018, EC 2.7.1.33). Catalysed by type I pantothenate kinase: coaA (M3M38_05825).
2) D-4'-Phosphopantothenate => (R)-4'-Phosphopantothenoyl-L-cysteine. CTP + D-4'-Phosphopantothenate + L-Cysteine <=> CMP + Diphosphate + (R)-4'-Phosphopantothenoyl-L-cysteine (R04231, EC 6.3.2.5). Catalysed by phosphopantothenoylcysteine decarboxylase / phosphopantothenate---cysteine ligase: coaBC (M3M38_01075).
3) (R)-4'-Phosphopantothenoyl-L-cysteine => Pantetheine 4'-phosphate. (R)-4'-Phosphopantothenoyl-L-cysteine <=> Pantetheine 4'-phosphate + CO2 (R03269, EC 4.1.1.36). Catalysed by phosphopantothenoylcysteine decarboxylase / phosphopantothenate---cysteine ligase: coaBC.
4) Pantetheine 4'-phosphate => Dephospho-CoA. ATP + Pantetheine 4'-phosphate <=> Diphosphate + Dephospho-CoA (R03035, EC 2.7.7.3). Catalysed by pantetheine-phosphate adenylyltransferase: coaD (M3M38_07090).
5) Dephospho-CoA => CoA. ATP + Dephospho-CoA <=> ADP + CoA (R00130, EC 2.7.1.24). Catalysed by dephospho-CoA kinase: coaE (M3M38_01340).

## Reaction sequence 2
1) Tetrahydrofolate => 5,10-Methylenetetrahydrofolate. 5,10-Methylenetetrahydrofolate + Glycine + H2O <=> Tetrahydrofolate + L-Serine (R00945, EC 2.1.2.1). Catalysed by glycine hydroxymethyltransferase: M3M38_01935, M3M38_05645.
2) 5,10-Methylenetetrahydrofolate <=> 5,10-Methenyltetrahydrofolate. 5,10-Methylenetetrahydrofolate + NADP+ <=> 5,10-Methenyltetrahydrofolate + NADPH (R01220, EC 1.5.1.5). Catalysed by methylenetetrahydrofolate dehydrogenase (NADP+) / methenyltetrahydrofolate cyclohydrolase: M3M38_01115.
3) 5,10-Methenyltetrahydrofolate <=> 10-Formyltetrahydrofolate. 5,10-Methenyltetrahydrofolate + H2O <=> 10-Formyltetrahydrofolate + H+ (R01655, EC 3.5.4.9). Catalysed by methylenetetrahydrofolate dehydrogenase (NADP+) / methenyltetrahydrofolate cyclohydrolase: M3M38_01115.
4) 10-Formyltetrahydrofolate => Tetrahydrofolate. Tetrahydrofolate + Formate + ATP <=> ADP + Orthophosphate + 10-Formyltetrahydrofolate (R00943, EC 6.3.4.3). Catalysed by formate--tetrahydrofolate ligase: M3M38_06010.

## Reaction sequence 3 (genes listed for only part of it)
1) GTP => 2,5-Diamino-6-(5-phospho-D-ribosylamino)pyrimidin-4(3H)-one. GTP + 4 H2O <=> Formate + 2,5-Diamino-6-(5-phospho-D-ribosylamino)pyrimidin-4(3H)-one + 2 Orthophosphate (R00425, EC 3.5.4.25). Catalysed by 3,4-dihydroxy 2-butanone 4-phosphate synthase / GTP cyclohydrolase II: ribA (M3M38_02065).
2) 2,5-Diamino-6-(5-phospho-D-ribosylamino)pyrimidin-4(3H)-one => 5-Amino-6-(5'-phosphoribosylamino)uracil. 2,5-Diamino-6-(5-phospho-D-ribosylamino)pyrimidin-4(3H)-one + H2O <=> 5-Amino-6-(5'-phosphoribosylamino)uracil + Ammonia (R03459, EC 3.5.4.26). Catalysed by diaminohydroxyphosphoribosylaminopyrimidine deaminase / 5-amino-6-(5-phosphoribosylamino)uracil reductase: ribD (M3M38_02075).
3) 5-Amino-6-(5'-phosphoribosylamino)uracil => 5-Amino-6-(5'-phospho-D-ribitylamino)uracil. 5-Amino-6-(5'-phospho-D-ribitylamino)uracil + NADP+ <=> 5-Amino-6-(5'-phosphoribosylamino)uracil + NADPH + H+ (R03458, EC 1.1.1.193). Catalysed by diaminohydroxyphosphoribosylaminopyrimidine deaminase / 5-amino-6-(5-phosphoribosylamino)uracil reductase: ribD.
4) 5-Amino-6-(5'-phospho-D-ribitylamino)uracil => 5-Amino-6-(1-D-ribitylamino)uracil. Reaction R07280. No gene is listed for this step.
5) New starting compound: D-Ribulose 5-phosphate => L-3,4-Dihydroxybutan-2-one 4-phosphate. D-Ribulose 5-phosphate <=> L-3,4-Dihydroxybutan-2-one 4-phosphate + Formate (R07281, EC 4.1.99.12). Catalysed by 3,4-dihydroxy 2-butanone 4-phosphate synthase / GTP cyclohydrolase II: ribA.
6) 5-Amino-6-(1-D-ribitylamino)uracil + L-3,4-Dihydroxybutan-2-one 4-phosphate => 6,7-Dimethyl-8-(D-ribityl)lumazine. 5-Amino-6-(1-D-ribitylamino)uracil + L-3,4-Dihydroxybutan-2-one 4-phosphate <=> 6,7-Dimethyl-8-(D-ribityl)lumazine + 2 H2O + Orthophosphate (R04457, EC 2.5.1.78). Catalysed by 6,7-dimethyl-8-ribityllumazine synthase: ribH (M3M38_02060).
7) 6,7-Dimethyl-8-(D-ribityl)lumazine => Riboflavin. 2 6,7-Dimethyl-8-(D-ribityl)lumazine <=> Riboflavin + 5-Amino-6-(1-D-ribitylamino)uracil (R00066, EC 2.5.1.9). Catalysed by riboflavin synthase: M3M38_02070.
8) Riboflavin => FMN. ATP + Riboflavin <=> ADP + FMN (R00549, EC 2.7.1.26). Catalysed by riboflavin kinase / FMN adenylyltransferase: ribF (M3M38_00375).
9) FMN => FAD. ATP + FMN <=> Diphosphate + FAD (R00161, EC 2.7.7.2). Catalysed by riboflavin kinase / FMN adenylyltransferase: ribF.

## Reaction sequence 4 (genes listed for only part of it)
1) Chorismate <=> Isochorismate (R01717, EC 5.4.4.2). Catalysed by menaquinone-specific isochorismate synthase: M3M38_04800.
2) Isochorismate => 2-Succinyl-5-enolpyruvyl-6-hydroxy-3-cyclohexene-1-carboxylate. Isochorismate + 2-Oxoglutarate <=> 2-Succinyl-5-enolpyruvyl-6-hydroxy-3-cyclohexene-1-carboxylate + CO2 (R08165, EC 2.2.1.9). Catalysed by 2-succinyl-5-enolpyruvyl-6-hydroxy-3-cyclohexene-1-carboxylate synthase: menD (M3M38_04795).
3) 2-Succinyl-5-enolpyruvyl-6-hydroxy-3-cyclohexene-1-carboxylate => (1R,6R)-6-Hydroxy-2-succinylcyclohexa-2,4-diene-1-carboxylate. 2-Succinyl-5-enolpyruvyl-6-hydroxy-3-cyclohexene-1-carboxylate <=> (1R,6R)-6-Hydroxy-2-succinylcyclohexa-2,4-diene-1-carboxylate + Pyruvate (R08166, EC 4.2.99.20). Catalysed by 2-succinyl-6-hydroxy-2,4-cyclohexadiene-1-carboxylate synthase: menH (M3M38_04790).
4) (1R,6R)-6-Hydroxy-2-succinylcyclohexa-2,4-diene-1-carboxylate => 2-Succinylbenzoate. 2-Succinylbenzoate + H2O <=> (1R,6R)-6-Hydroxy-2-succinylcyclohexa-2,4-diene-1-carboxylate (R04031, EC 4.2.1.113). Catalysed by o-succinylbenzoate synthase: M3M38_04785.
5) 2-Succinylbenzoate => 2-Succinylbenzoyl-CoA. ATP + 2-Succinylbenzoate + CoA <=> AMP + Diphosphate + 2-Succinylbenzoyl-CoA (R04030, EC 6.2.1.26). Catalysed by o-succinylbenzoate---CoA ligase: M3M38_04650.
6) 2-Succinylbenzoyl-CoA => 1,4-Dihydroxy-2-naphthoyl-CoA. 2-Succinylbenzoyl-CoA <=> 1,4-Dihydroxy-2-naphthoyl-CoA + H2O (R07263, EC 4.1.3.36). Catalysed by naphthoate synthase: menB (M3M38_04655).
7) 1,4-Dihydroxy-2-naphthoyl-CoA => 1,4-Dihydroxy-2-naphthoate. 1,4-Dihydroxy-2-naphthoyl-CoA + H2O <=> 1,4-Dihydroxy-2-naphthoate + CoA (R07262, EC 3.1.2.28). Catalysed by 1,4-dihydroxy-2-naphthoyl-CoA hydrolase: M3M38_04660.
8) 1,4-Dihydroxy-2-naphthoate + all-trans-Polyprenyl diphosphate => Demethylmenaquinol. all-trans-Polyprenyl diphosphate + 1,4-Dihydroxy-2-naphthoate <=> Demethylmenaquinol + Diphosphate + CO2 (R10757, EC 2.5.1.74). Catalysed by 1,4-dihydroxy-2-naphthoate polyprenyltransferase: M3M38_04355.
9) Demethylmenaquinol => Menaquinol. Reaction R09736. No gene is listed for this step.

## Reaction sequence 5 (genes listed for only part of it)
1) Malonyl-[acyl-carrier protein] => Malonyl-[acp] methyl ester. Reaction R09543. No gene is listed for this step.
2) Malonyl-[acp] methyl ester => 3-Ketoglutaryl-[acp] methyl ester. Malonyl-[acp] methyl ester + Malonyl-[acyl-carrier protein] <=> 3-Ketoglutaryl-[acp] methyl ester + CO2 + Acyl-carrier protein (R10115, EC 2.3.1.179). Catalysed by 3-oxoacyl-[acyl-carrier-protein] synthase II: fabF (M3M38_03580).
3) 3-Ketoglutaryl-[acp] methyl ester => 3-Hydroxyglutaryl-[acp] methyl ester. 3-Ketoglutaryl-[acp] methyl ester + NADPH + H+ <=> 3-Hydroxyglutaryl-[acp] methyl ester + NADP+ (R10116, EC 1.1.1.100). Catalysed by 3-oxoacyl-[acyl-carrier protein] reductase: fabG (M3M38_03585).
4) 3-Hydroxyglutaryl-[acp] methyl ester => Enoylglutaryl-[acp] methyl ester. 3-Hydroxyglutaryl-[acp] methyl ester <=> Enoylglutaryl-[acp] methyl ester + H2O (R10117, EC 4.2.1.59). Catalysed by 3-hydroxyacyl-[acyl-carrier-protein] dehydratase: M3M38_03570, fabZ (M3M38_03605).
5) Enoylglutaryl-[acp] methyl ester => Glutaryl-[acp] methyl ester. Enoylglutaryl-[acp] methyl ester + NADPH + H+ <=> Glutaryl-[acp] methyl ester + NADP+ (R10118, EC 1.3.1.10). Catalysed by enoyl-[acyl-carrier protein] reductase I: fabI (M3M38_03550).
6) Glutaryl-[acp] methyl ester => 3-Ketopimeloyl-[acp] methyl ester. Glutaryl-[acp] methyl ester + Malonyl-[acyl-carrier protein] <=> 3-Ketopimeloyl-[acp] methyl ester + CO2 + Acyl-carrier protein (R10119, EC 2.3.1.179). Catalysed by 3-oxoacyl-[acyl-carrier-protein] synthase II: fabF.
7) 3-Ketopimeloyl-[acp] methyl ester => 3-Hydroxypimeloyl-[acp] methyl ester. 3-Ketopimeloyl-[acp] methyl ester + NADPH + H+ <=> 3-Hydroxypimeloyl-[acp] methyl ester + NADP+ (R10120, EC 1.1.1.100). Catalysed by 3-oxoacyl-[acyl-carrier protein] reductase: fabG.
8) 3-Hydroxypimeloyl-[acp] methyl ester => Enoylpimeloyl-[acp] methyl ester. 3-Hydroxypimeloyl-[acp] methyl ester <=> Enoylpimeloyl-[acp] methyl ester + H2O (R10121, EC 4.2.1.59). Catalysed by 3-hydroxyacyl-[acyl-carrier-protein] dehydratase: M3M38_03570, fabZ.
9) Enoylpimeloyl-[acp] methyl ester => Pimeloyl-[acyl-carrier protein] methyl ester. Enoylpimeloyl-[acp] methyl ester + NADPH + H+ <=> Pimeloyl-[acyl-carrier protein] methyl ester + NADP+ (R10122, EC 1.3.1.10). Catalysed by enoyl-[acyl-carrier protein] reductase I: fabI.
10) Pimeloyl-[acyl-carrier protein] methyl ester => Pimeloyl-[acyl-carrier protein]. Reaction R09725. No gene is listed for this step.

## Reaction sequence 6
1) L-Glutamine => Carbamoyl phosphate. 2 ATP + L-Glutamine + HCO3- + H2O <=> 2 ADP + Orthophosphate + L-Glutamate + Carbamoyl phosphate (R00575, EC 6.3.5.5). Catalysed by carbamoyl-phosphate synthase large subunit: M3M38_00830, carB (M3M38_04240); carbamoyl-phosphate synthase small subunit: M3M38_00835, M3M38_04245.
2) Carbamoyl phosphate => N-Carbamoyl-L-aspartate. Carbamoyl phosphate + L-Aspartate <=> Orthophosphate + N-Carbamoyl-L-aspartate (R01397, EC 2.1.3.2). Catalysed by aspartate carbamoyltransferase catalytic subunit: M3M38_02105.
3) N-Carbamoyl-L-aspartate => (S)-Dihydroorotate. (S)-Dihydroorotate + H2O <=> N-Carbamoyl-L-aspartate (R01993, EC 3.5.2.3). Catalysed by dihydroorotase: M3M38_02100.
4) (S)-Dihydroorotate => Orotate. (S)-Dihydroorotate + Fumarate <=> Orotate + Succinate (R01867, EC 1.3.98.1). Catalysed by dihydroorotate dehydrogenase (fumarate): M3M38_02110.
5) Orotate + 5-Phospho-alpha-D-ribose 1-diphosphate => Orotidine 5'-phosphate. Orotidine 5'-phosphate + Diphosphate <=> Orotate + 5-Phospho-alpha-D-ribose 1-diphosphate (R01870, EC 2.4.2.10). Catalysed by orotate phosphoribosyltransferase: pyrE (M3M38_03680).
6) Orotidine 5'-phosphate => UMP. Orotidine 5'-phosphate <=> UMP + CO2 (R00965, EC 4.1.1.23). Catalysed by orotidine-5'-phosphate decarboxylase: pyrF (M3M38_03685).

## Reaction sequence 7 (genes listed for only part of it)
1) IMP => N6-(1,2-Dicarboxyethyl)-AMP. GTP + IMP + L-Aspartate <=> GDP + Orthophosphate + N6-(1,2-Dicarboxyethyl)-AMP (R01135, EC 6.3.4.4). Catalysed by adenylosuccinate synthase: M3M38_03640.
2) N6-(1,2-Dicarboxyethyl)-AMP => AMP. N6-(1,2-Dicarboxyethyl)-AMP <=> Fumarate + AMP (R01083, EC 4.3.2.2). Catalysed by adenylosuccinate lyase: purB (M3M38_03630).
3) AMP => ADP. ATP + AMP <=> 2 ADP (R00127, EC 2.7.4.3). Catalysed by adenylate kinase: M3M38_06225.
4) ADP => ATP. Reaction R00331. No gene is listed for this step.

## Reaction sequence 8 (genes listed for only part of it)
1) UMP <=> UDP. ATP + UMP <=> ADP + UDP (R00158, EC 2.7.4.22). Catalysed by uridylate kinase: pyrH (M3M38_00300).
2) UDP <=> UTP. Reaction R00156. No gene is listed for this step.
3) UTP => CTP. ATP + UTP + Ammonia <=> ADP + Orthophosphate + CTP (R00571, EC 6.3.4.2). Catalysed by CTP synthase: M3M38_03040. Alternatively: ATP + UTP + L-Glutamine + H2O <=> ADP + Orthophosphate + CTP + L-Glutamate (R00573, EC 6.3.4.2). Catalysed by CTP synthase: M3M38_03040.
4) CTP <=> CDP. Reaction R00570. No gene is listed for this step.

## Further reactions
* L-Glutamate => L-Glutamyl-tRNA(Glu). tRNA(Glu) + L-Glutamate + ATP <=> L-Glutamyl-tRNA(Glu) + Diphosphate + AMP (R05578, EC 6.1.1.24). Catalysed by nondiscriminating glutamyl-tRNA synthetase: gltX (M3M38_02815).
* Adenylyl-[sulfur-carrier protein] => Thiocarboxy-[sulfur-carrier protein]. [Enzyme]-S-sulfanylcysteine + Adenylyl-[sulfur-carrier protein] + Reduced acceptor <=> AMP + Thiocarboxy-[sulfur-carrier protein] + [Enzyme]-cysteine + Acceptor (R07461, EC 2.8.1.4). Catalysed by tRNA uracil 4-sulfurtransferase: thiI (M3M38_01810).
* 4-Amino-2-methyl-5-(phosphooxymethyl)pyrimidine => 4-Amino-5-hydroxymethyl-2-methylpyrimidine diphosphate. ATP + 4-Amino-2-methyl-5-(phosphooxymethyl)pyrimidine <=> ADP + 4-Amino-5-hydroxymethyl-2-methylpyrimidine diphosphate (R04509, EC 2.7.4.7). Catalysed by hydroxymethylpyrimidine/phosphomethylpyrimidine kinase: thiD (M3M38_03520), thiD (M3M38_03780).
* 4-Amino-5-hydroxymethyl-2-methylpyrimidine diphosphate + 2-(2-Carboxy-4-methylthiazol-5-yl)ethyl phosphate => Thiamin monophosphate. 4-Amino-5-hydroxymethyl-2-methylpyrimidine diphosphate + 2-(2-Carboxy-4-methylthiazol-5-yl)ethyl phosphate <=> Thiamin monophosphate + Diphosphate + CO2 (R10712, EC 2.5.1.3). Catalysed by thiamine-phosphate pyrophosphorylase: thiE (M3M38_03775).
* Nicotinate D-ribonucleotide => Deamino-NAD+. ATP + Nicotinate D-ribonucleotide <=> Diphosphate + Deamino-NAD+ (R03005, EC 2.7.7.18). Catalysed by nicotinate-nucleotide adenylyltransferase: M3M38_01285.
* Deamino-NAD+ => NAD+. ATP + Deamino-NAD+ + Ammonia <=> AMP + Diphosphate + NAD+ (R00189, EC 6.3.1.5). Catalysed by NAD+ synthase: nadE (M3M38_02865).
* D-Fructose 6-phosphate => D-Mannose 6-phosphate. D-Mannose 6-phosphate <=> D-Fructose 6-phosphate (R00772, EC 5.3.1.8). Catalysed by mannose-6-phosphate isomerase: M3M38_05870.
* Dihydropteroate => Dihydrofolate. ATP + Dihydropteroate + L-Glutamate <=> ADP + Orthophosphate + Dihydrofolate (R02237, EC 6.3.2.12, 6.3.2.17). Catalysed by dihydrofolate synthase / folylpolyglutamate synthase: M3M38_01795.
* Dihydrofolate <=> Tetrahydrofolate. Tetrahydrofolate + NAD+ <=> Dihydrofolate + NADH + H+ (R00936, EC 1.5.1.3). Catalysed by dihydrofolate reductase: M3M38_00670.
* Dihydrofolate <=> Tetrahydrofolate. Tetrahydrofolate + NADP+ <=> Dihydrofolate + NADPH + H+ (R00939, EC 1.5.1.3). Catalysed by dihydrofolate reductase: M3M38_00670.
* D-Glucose 1-phosphate => UDP-glucose. UTP + D-Glucose 1-phosphate <=> Diphosphate + UDP-glucose (R00289, EC 2.7.7.9). Catalysed by UTP--glucose-1-phosphate uridylyltransferase: galU (M3M38_03940).
* 2-Dehydropantoate => (R)-Pantoate. (R)-Pantoate + NADP+ <=> 2-Dehydropantoate + NADPH + H+ (R02472, EC 1.1.1.169). Catalysed by 2-dehydropantoate 2-reductase: M3M38_05130.
* Thiamine => Thiamin diphosphate. ATP + Thiamine <=> AMP + Thiamin diphosphate (R00619, EC 2.7.6.2). Catalysed by thiamine pyrophosphokinase: M3M38_01045.
* L-Glutamate => gamma-L-Glutamyl-L-cysteine. ATP + L-Glutamate + L-Cysteine <=> ADP + Orthophosphate + gamma-L-Glutamyl-L-cysteine (R00894, EC 6.3.2.2). Catalysed by glutamate---cysteine ligase: M3M38_01250.
* Phylloquinone => Phylloquinol. Phylloquinone + NADH + H+ <=> Phylloquinol + NAD+ (R03816, EC 1.6.5.2). Catalysed by NAD(P)H dehydrogenase (quinone): M3M38_03805.
* 4-Methyl-5-(2-phosphooxyethyl)thiazole + 4-Amino-5-hydroxymethyl-2-methylpyrimidine diphosphate => Thiamin monophosphate. 4-Amino-5-hydroxymethyl-2-methylpyrimidine diphosphate + 4-Methyl-5-(2-phosphooxyethyl)thiazole <=> Diphosphate + Thiamin monophosphate (R03223, EC 2.5.1.3). Catalysed by thiamine-phosphate pyrophosphorylase: thiE.
* Menaquinone => Menaquinol. Menaquinone + H+ + NADH <=> Menaquinol + NAD+ (R02964, EC 1.6.5.2). Catalysed by NAD(P)H dehydrogenase (quinone): M3M38_03805.
* NAD+ => NADP+. ATP + NAD+ <=> ADP + NADP+ (R00104, EC 2.7.1.23). Catalysed by NAD+ kinase: M3M38_06860.
* Dihydrofolate <=> Folate. Dihydrofolate + NAD+ <=> Folate + NADH + H+ (R02235, EC 1.5.1.3). Catalysed by dihydrofolate reductase: M3M38_00670.
* Folate => Tetrahydrofolate. Tetrahydrofolate + 2 NAD+ <=> Folate + 2 NADH + 2 H+ (R00937, EC 1.5.1.3). Catalysed by dihydrofolate reductase: M3M38_00670.
* Tetrahydrofolate <=> THF-L-glutamate. ATP + Tetrahydrofolate + L-Glutamate <=> ADP + Orthophosphate + THF-L-glutamate (R00942, EC 6.3.2.17). Catalysed by dihydrofolate synthase / folylpolyglutamate synthase: M3M38_01795.
* Folate => Tetrahydrofolate. Tetrahydrofolate + 2 NADP+ <=> Folate + 2 NADPH + 2 H+ (R00940, EC 1.5.1.3). Catalysed by dihydrofolate reductase: M3M38_00670.
* Dihydrofolate <=> Folate. Dihydrofolate + NADP+ <=> Folate + NADPH + H+ (R02236, EC 1.5.1.3). Catalysed by dihydrofolate reductase: M3M38_00670.
* Thiamine => 5-(2-Hydroxyethyl)-4-methylthiazole + 4-Amino-5-hydroxymethyl-2-methylpyrimidine. Thiamine + H2O <=> 4-Amino-5-hydroxymethyl-2-methylpyrimidine + 5-(2-Hydroxyethyl)-4-methylthiazole + H+ (R02133, EC 3.5.99.2). Catalysed by thiaminase (transcriptional activator TenA): M3M38_03785.
* 4-Amino-5-hydroxymethyl-2-methylpyrimidine => 4-Amino-2-methyl-5-(phosphooxymethyl)pyrimidine. ATP + 4-Amino-5-hydroxymethyl-2-methylpyrimidine <=> ADP + 4-Amino-2-methyl-5-(phosphooxymethyl)pyrimidine (R03471, EC 2.7.1.49). Catalysed by hydroxymethylpyrimidine/phosphomethylpyrimidine kinase: thiD.
* 5-(2-Hydroxyethyl)-4-methylthiazole => 4-Methyl-5-(2-phosphooxyethyl)thiazole. ATP + 5-(2-Hydroxyethyl)-4-methylthiazole <=> ADP + 4-Methyl-5-(2-phosphooxyethyl)thiazole (R04448, EC 2.7.1.50). Catalysed by hydroxyethylthiazole kinase: thiM (M3M38_03770).
* L-Methionine => S-Adenosyl-L-methionine. Orthophosphate + Diphosphate + S-Adenosyl-L-methionine <=> ATP + L-Methionine + H2O (R00177, EC 2.5.1.6). Catalysed by S-adenosylmethionine synthetase: metK (M3M38_00145).
* Nicotinate => Nicotinate D-ribonucleotide. Nicotinate D-ribonucleotide + Diphosphate + ADP + Orthophosphate <=> Nicotinate + 5-Phospho-alpha-D-ribose 1-diphosphate + ATP + H2O + H+ (R01724, EC 6.3.4.21). Catalysed by nicotinate phosphoribosyltransferase: M3M38_02870.
* L-Cysteine => [Enzyme]-S-sulfanylcysteine. [Enzyme]-cysteine + L-Cysteine <=> [Enzyme]-S-sulfanylcysteine + L-Alanine (R07460, EC 2.8.1.7). Catalysed by cysteine desulfurase: M3M38_01815, M3M38_06990.
* 7,8-Dihydrobiopterin => Tetrahydrobiopterin. Tetrahydrobiopterin + NADP+ <=> 7,8-Dihydrobiopterin + NADPH + H+ (R11765, EC 1.5.1.3). Catalysed by dihydrofolate reductase: M3M38_00670.
* THF-polyglutamate <=> THF-polyglutamate. ATP + THF-polyglutamate(n) + L-Glutamate <=> ADP + Orthophosphate + THF-polyglutamate(n+1) (R04241, EC 6.3.2.17). Catalysed by dihydrofolate synthase / folylpolyglutamate synthase: M3M38_01795.

This pathway is Biosynthesis of cofactors - Fructilactobacillus cliffordii.
KEGG pathway fcli01240
Class: Pathway map

## Modules complete in this genome
* C1-unit interconversion, prokaryotes (M00140)
* Coenzyme A biosynthesis, pantothenate => CoA (M00120)
